A KEGG organism pathway
Organism: Desulfobulbus oralis (Prokaryotes > Bacteria > Thermodesulfobacteriota > Desulfobulbus)
Projected from a reference pathway through KEGG orthologs, so not all of it need apply to this organism.

## Reaction sequence 1
Step 1: Pyruvate => (S)-2-Acetolactate. (S)-2-Acetolactate + CO2 <=> 2 Pyruvate (R00226, EC 2.2.1.6). Catalysed by acetolactate synthase I/II/III large subunit: CAY53_10180, CAY53_10190; acetolactate synthase I/III small subunit: CAY53_10175, CAY53_10185.
Step 2: (S)-2-Acetolactate <=> 3-Hydroxy-3-methyl-2-oxobutanoic acid (R05071, EC 1.1.1.86). Catalysed by ketol-acid reductoisomerase: CAY53_03810.
Step 3: 3-Hydroxy-3-methyl-2-oxobutanoic acid => (R)-2,3-Dihydroxy-3-methylbutanoate. (R)-2,3-Dihydroxy-3-methylbutanoate + NADP+ <=> 3-Hydroxy-3-methyl-2-oxobutanoic acid + NADPH + H+ (R04440, EC 1.1.1.86). Catalysed by ketol-acid reductoisomerase: CAY53_03810.
  Alternative to steps 2-3: (S)-2-Acetolactate => (R)-2,3-Dihydroxy-3-methylbutanoate. (R)-2,3-Dihydroxy-3-methylbutanoate + NADP+ <=> (S)-2-Acetolactate + NADPH + H+ (R04439, EC 1.1.1.86). Catalysed by ketol-acid reductoisomerase: CAY53_03810.
Step 4: (R)-2,3-Dihydroxy-3-methylbutanoate => 3-Methyl-2-oxobutanoic acid. (R)-2,3-Dihydroxy-3-methylbutanoate <=> 3-Methyl-2-oxobutanoic acid + H2O (R04441, EC 4.2.1.9). Catalysed by dihydroxy-acid dehydratase: CAY53_07550.
Step 5: 3-Methyl-2-oxobutanoic acid <=> L-Valine. L-Valine + 2-Oxoglutarate <=> 3-Methyl-2-oxobutanoic acid + L-Glutamate (R01214, EC 2.6.1.42). Catalysed by branched-chain amino acid aminotransferase: CAY53_08040.
Step 6: New starting compound: 2-Oxobutanoate => (S)-2-Aceto-2-hydroxybutanoate. Pyruvate + 2-Oxobutanoate <=> (S)-2-Aceto-2-hydroxybutanoate + CO2 (R08648, EC 2.2.1.6). Catalysed by acetolactate synthase I/II/III large subunit: CAY53_10180, CAY53_10190; acetolactate synthase I/III small subunit: CAY53_10175, CAY53_10185.
Step 7: (S)-2-Aceto-2-hydroxybutanoate <=> (R)-3-Hydroxy-3-methyl-2-oxopentanoate (R05069, EC 1.1.1.86). Catalysed by ketol-acid reductoisomerase: CAY53_03810.
Step 8: (R)-3-Hydroxy-3-methyl-2-oxopentanoate => (R)-2,3-Dihydroxy-3-methylpentanoate. (R)-2,3-Dihydroxy-3-methylpentanoate + NADP+ <=> (R)-3-Hydroxy-3-methyl-2-oxopentanoate + NADPH + H+ (R05068, EC 1.1.1.86). Catalysed by ketol-acid reductoisomerase: CAY53_03810.
Step 9: (R)-2,3-Dihydroxy-3-methylpentanoate => (S)-3-Methyl-2-oxopentanoic acid. (R)-2,3-Dihydroxy-3-methylpentanoate <=> (S)-3-Methyl-2-oxopentanoic acid + H2O (R05070, EC 4.2.1.9). Catalysed by dihydroxy-acid dehydratase: CAY53_07550.
Step 10: (S)-3-Methyl-2-oxopentanoic acid <=> L-Isoleucine. L-Isoleucine + 2-Oxoglutarate <=> (S)-3-Methyl-2-oxopentanoic acid + L-Glutamate (R02199, EC 2.6.1.42). Catalysed by branched-chain amino acid aminotransferase: CAY53_08040.

## Reaction sequence 2
Step 1: Oxaloacetate + Acetyl-CoA => Citrate. Citrate + CoA <=> Acetyl-CoA + H2O + Oxaloacetate (R00351, EC 2.3.3.1). Catalysed by citrate synthase: CAY53_11835.
Step 2: Citrate => Isocitrate. Citrate <=> cis-Aconitate + H2O (R01325, EC 4.2.1.3). Catalysed by aconitate hydratase 2 / 2-methylisocitrate dehydratase: CAY53_04165. Then: Isocitrate <=> cis-Aconitate + H2O (R01900, EC 4.2.1.3). Catalysed by aconitate hydratase 2 / 2-methylisocitrate dehydratase: CAY53_04165. Alternatively: Citrate <=> Isocitrate (R01324, EC 4.2.1.3). Catalysed by aconitate hydratase 2 / 2-methylisocitrate dehydratase: CAY53_04165.
Step 3: Isocitrate => 2-Oxoglutarate. Isocitrate + NADP+ <=> Oxalosuccinate + NADPH + H+ (R01899, EC 1.1.1.42). Catalysed by isocitrate dehydrogenase: CAY53_04160. Then: Oxalosuccinate <=> 2-Oxoglutarate + CO2 (R00268, EC 1.1.1.42). Catalysed by isocitrate dehydrogenase: CAY53_04160. Alternatively: Isocitrate + NADP+ <=> 2-Oxoglutarate + CO2 + NADPH + H+ (R00267, EC 1.1.1.42). Catalysed by isocitrate dehydrogenase: CAY53_04160.

## Reaction sequence 3
Step 1: L-Glutamate => N-Acetyl-L-glutamate. Acetyl-CoA + L-Glutamate <=> CoA + N-Acetyl-L-glutamate (R00259, EC 2.3.1.1). Catalysed by amino-acid N-acetyltransferase: CAY53_03935; glutamate N-acetyltransferase / amino-acid N-acetyltransferase: CAY53_04370.
Step 2: N-Acetyl-L-glutamate => N-Acetyl-L-glutamate 5-phosphate. ATP + N-Acetyl-L-glutamate <=> ADP + N-Acetyl-L-glutamate 5-phosphate (R02649, EC 2.7.2.8). Catalysed by acetylglutamate kinase: CAY53_07950.
Step 3: N-Acetyl-L-glutamate 5-phosphate => N-Acetyl-L-glutamate 5-semialdehyde. N-Acetyl-L-glutamate 5-semialdehyde + Orthophosphate + NADP+ <=> N-Acetyl-L-glutamate 5-phosphate + NADPH + H+ (R03443, EC 1.2.1.38). Catalysed by N-acetyl-gamma-glutamyl-phosphate reductase: CAY53_05465.
Step 4: N-Acetyl-L-glutamate 5-semialdehyde => N-Acetylornithine. N-Acetylornithine + 2-Oxoglutarate <=> N-Acetyl-L-glutamate 5-semialdehyde + L-Glutamate (R02283, EC 2.6.1.11). Catalysed by acetylornithine/N-succinyldiaminopimelate aminotransferase: CAY53_07945.
Step 5: N-Acetylornithine => L-Ornithine. N-Acetylornithine + L-Glutamate <=> L-Ornithine + N-Acetyl-L-glutamate (R02282, EC 2.3.1.35). Catalysed by glutamate N-acetyltransferase / amino-acid N-acetyltransferase: CAY53_04370.

## Reaction sequence 4
Step 1: 3-Methyl-2-oxobutanoic acid + Acetyl-CoA => alpha-Isopropylmalate. alpha-Isopropylmalate + CoA <=> Acetyl-CoA + 3-Methyl-2-oxobutanoic acid + H2O (R01213, EC 2.3.3.13). Catalysed by 2-isopropylmalate synthase: CAY53_09195, CAY53_09210.
Step 2: alpha-Isopropylmalate => (2R,3S)-3-Isopropylmalate. alpha-Isopropylmalate <=> 2-Isopropylmaleate + H2O (R03968, EC 4.2.1.33). Catalysed by 3-isopropylmalate/(R)-2-methylmalate dehydratase large subunit: CAY53_01060; 3-isopropylmalate/(R)-2-methylmalate dehydratase small subunit: CAY53_01055. Then: (2R,3S)-3-Isopropylmalate <=> 2-Isopropylmaleate + H2O (R04001, EC 4.2.1.33). Catalysed by 3-isopropylmalate/(R)-2-methylmalate dehydratase large subunit: CAY53_01060; 3-isopropylmalate/(R)-2-methylmalate dehydratase small subunit: CAY53_01055.
Step 3: (2R,3S)-3-Isopropylmalate => 4-Methyl-2-oxopentanoate. (2R,3S)-3-Isopropylmalate + NAD+ <=> (2S)-2-Isopropyl-3-oxosuccinate + NADH + H+ (R04426, EC 1.1.1.85). Catalysed by 3-isopropylmalate dehydrogenase: CAY53_07375. Then: 4-Methyl-2-oxopentanoate + CO2 <=> (2S)-2-Isopropyl-3-oxosuccinate (R01652). Non-enzymatic.

## Reaction sequence 5 (genes listed for only part of it)
Step 1: Pyruvate + Thiamin diphosphate => 2-(alpha-Hydroxyethyl)thiamine diphosphate. Pyruvate + Thiamin diphosphate <=> 2-(alpha-Hydroxyethyl)thiamine diphosphate + CO2 (R00014, EC 2.2.1.6). Catalysed by acetolactate synthase I/II/III large subunit: CAY53_10180, CAY53_10190; acetolactate synthase I/III small subunit: CAY53_10175, CAY53_10185.
Step 2: 2-(alpha-Hydroxyethyl)thiamine diphosphate + Enzyme N6-(lipoyl)lysine => [Dihydrolipoyllysine-residue acetyltransferase] S-acetyldihydrolipoyllysine + Thiamin diphosphate. Reaction R03270. No gene is listed for this step.
Step 3: [Dihydrolipoyllysine-residue acetyltransferase] S-acetyldihydrolipoyllysine => Acetyl-CoA + Enzyme N6-(dihydrolipoyl)lysine. Reaction R02569. No gene is listed for this step.
  Alternative to steps 1-3: Pyruvate => Acetyl-CoA. Pyruvate + CoA + NAD+ <=> Acetyl-CoA + CO2 + NADH + H+ (R00209, EC 1.2.1.104). Catalysed by dihydrolipoyl dehydrogenase: CAY53_01540. Alternatively: 2 Reduced ferredoxin + Acetyl-CoA + CO2 + 2 H+ <=> 2 Oxidized ferredoxin + Pyruvate + CoA (R01196, EC 1.2.7.1). Catalysed by pyruvate-ferredoxin/flavodoxin oxidoreductase: CAY53_02550. Alternatively: Pyruvate + CoA + Oxidized flavodoxin <=> Acetyl-CoA + CO2 + Reduced flavodoxin (R10866, EC 1.2.8.1). Catalysed by pyruvate-ferredoxin/flavodoxin oxidoreductase: CAY53_02550.
Step 4: Enzyme N6-(dihydrolipoyl)lysine => Enzyme N6-(lipoyl)lysine. Enzyme N6-(dihydrolipoyl)lysine + NAD+ <=> Enzyme N6-(lipoyl)lysine + NADH + H+ (R07618, EC 1.8.1.4). Catalysed by dihydrolipoyl dehydrogenase: CAY53_01540.

## Reaction sequence 6 (genes listed for only part of it)
Step 1: Pyruvate => (R)-2-Methylmalate. Reaction R07399. No gene is listed for this step.
Step 2: (R)-2-Methylmalate => 2-Methylmaleate. (R)-2-Methylmalate <=> 2-Methylmaleate + H2O (R03896, EC 4.2.1.35). Catalysed by 3-isopropylmalate/(R)-2-methylmalate dehydratase large subunit: CAY53_01060; 3-isopropylmalate/(R)-2-methylmalate dehydratase small subunit: CAY53_01055.
Step 3: 2-Methylmaleate => D-erythro-3-Methylmalate. 2-Methylmaleate + H2O <=> D-erythro-3-Methylmalate (R03898, EC 4.2.1.35). Catalysed by 3-isopropylmalate/(R)-2-methylmalate dehydratase large subunit: CAY53_01060; 3-isopropylmalate/(R)-2-methylmalate dehydratase small subunit: CAY53_01055.
Step 4: D-erythro-3-Methylmalate => 2-Oxobutanoate. 2-Oxobutanoate + CO2 + NADH + H+ <=> D-erythro-3-Methylmalate + NAD+ (R00994, EC 1.1.1.85). Catalysed by 3-isopropylmalate dehydrogenase: CAY53_07375.

## Further reactions
  L-Aspartate => 4-Phospho-L-aspartate. ATP + L-Aspartate <=> ADP + 4-Phospho-L-aspartate (R00480, EC 2.7.2.4). Catalysed by aspartate kinase: CAY53_09200.
  Links 2-Oxoglutarate + L-Phenylalanine and L-Glutamate + Phenylpyruvate. L-Phenylalanine + 2-Oxoglutarate <=> Phenylpyruvate + L-Glutamate (R00694, EC 2.6.1.1). Catalysed by aspartate aminotransferase: CAY53_07740; aspartate aminotransferase: CAY53_09345.
  Links 2-Oxoglutarate + L-Tyrosine and L-Glutamate + 3-(4-Hydroxyphenyl)pyruvate. L-Tyrosine + 2-Oxoglutarate <=> 3-(4-Hydroxyphenyl)pyruvate + L-Glutamate (R00734, EC 2.6.1.1). Catalysed by aspartate aminotransferase: CAY53_07740; aspartate aminotransferase: CAY53_09345.
  2-Oxoglutarate => Succinyl-CoA. 2-Oxoglutarate + CoA + NAD+ <=> Succinyl-CoA + CO2 + NADH + H+ (R08549, EC 1.2.1.105). Catalysed by dihydrolipoyl dehydrogenase: CAY53_01540.
  2-Oxoadipate => Glutaryl-CoA. 2-Oxoadipate + CoA + NAD+ <=> Glutaryl-CoA + CO2 + NADH + H+ (R01933, EC 1.2.1.-). Catalysed by dihydrolipoyl dehydrogenase: CAY53_01540.
  3-Methyl-2-oxobutanoic acid => 2-Methylpropanoyl-CoA. 3-Methyl-2-oxobutanoic acid + CoA + NAD+ <=> 2-Methylpropanoyl-CoA + CO2 + NADH + H+ (R01210, EC 1.2.1.25). Catalysed by dihydrolipoyl dehydrogenase: CAY53_01540.
  2-Oxobutanoate <=> (S)-2-Aminobutanoate. (S)-2-Aminobutanoate + 2-Oxoglutarate <=> 2-Oxobutanoate + L-Glutamate (R10991, EC 2.6.1.42). Catalysed by branched-chain amino acid aminotransferase: CAY53_08040.
  (S)-3-Methyl-2-oxopentanoic acid => (S)-2-Methylbutanoyl-CoA. (S)-3-Methyl-2-oxopentanoic acid + CoA + NAD+ <=> (S)-2-Methylbutanoyl-CoA + CO2 + NADH + H+ (R03171, EC 1.2.1.25). Catalysed by dihydrolipoyl dehydrogenase: CAY53_01540.
  Oxaloacetate <=> L-Aspartate. L-Aspartate + 2-Oxoglutarate <=> Oxaloacetate + L-Glutamate (R00355, EC 2.6.1.1). Catalysed by aspartate aminotransferase: CAY53_07740; aspartate aminotransferase: CAY53_09345.
  alpha-Isopropylmalate => (2R,3S)-3-Isopropylmalate. (2R,3S)-3-Isopropylmalate <=> alpha-Isopropylmalate (R10170, EC 4.2.1.33). Catalysed by 3-isopropylmalate/(R)-2-methylmalate dehydratase large subunit: CAY53_01060; 3-isopropylmalate/(R)-2-methylmalate dehydratase small subunit: CAY53_01055.
  (2R,3S)-3-Isopropylmalate => 4-Methyl-2-oxopentanoate. (2R,3S)-3-Isopropylmalate + NAD+ <=> 4-Methyl-2-oxopentanoate + CO2 + NADH + H+ (R10052, EC 1.1.1.85). Catalysed by 3-isopropylmalate dehydrogenase: CAY53_07375.
  4-Methyl-2-oxopentanoate <=> L-Leucine. L-Leucine + 2-Oxoglutarate <=> 4-Methyl-2-oxopentanoate + L-Glutamate (R01090, EC 2.6.1.42). Catalysed by branched-chain amino acid aminotransferase: CAY53_08040.
  4-Methyl-2-oxopentanoate => 3-Methylbutanoyl-CoA. 4-Methyl-2-oxopentanoate + CoA + NAD+ <=> 3-Methylbutanoyl-CoA + CO2 + NADH + H+ (R01651, EC 1.2.1.25). Catalysed by dihydrolipoyl dehydrogenase: CAY53_01540.
  2-(2'-Methylthio)ethylmalic acid <=> 3-(2'-Methylthio)ethylmalic acid (R08620, EC 4.2.1.170). Catalysed by 3-isopropylmalate/(R)-2-methylmalate dehydratase large subunit: CAY53_01060.
  Links 2-Oxo-5-methylthiopentanoic acid and Homomethionine. 2-Oxo-5-methylthiopentanoic acid + L-Amino acid <=> Homomethionine + 2-Oxo acid (R08622, EC 2.6.1.-). Catalysed by branched-chain amino acid aminotransferase: CAY53_08040.
  2-(3'-Methylthio)propylmalic acid <=> 3-(3'-Methylthio)propylmalic acid (R08624, EC 4.2.1.170). Catalysed by 3-isopropylmalate/(R)-2-methylmalate dehydratase large subunit: CAY53_01060.
  Links 2-Oxo-6-methylthiohexanoic acid and Dihomomethionine. 2-Oxo-6-methylthiohexanoic acid + L-Amino acid <=> Dihomomethionine + 2-Oxo acid (R08626, EC 2.6.1.-). Catalysed by branched-chain amino acid aminotransferase: CAY53_08040.
  2-(4'-Methylthio)butylmalic acid <=> 3-(4'-Methylthio)butylmalic acid (R08628, EC 4.2.1.170). Catalysed by 3-isopropylmalate/(R)-2-methylmalate dehydratase large subunit: CAY53_01060.
  2-(5'-Methylthio)pentylmalic acid <=> 3-(5'-Methylthio)pentylmalic acid (R08634, EC 4.2.1.170). Catalysed by 3-isopropylmalate/(R)-2-methylmalate dehydratase large subunit: CAY53_01060.
  2-(6'-Methylthio)hexylmalic acid <=> 3-(6'-Methylthio)hexylmalic acid (R08641, EC 4.2.1.170). Catalysed by 3-isopropylmalate/(R)-2-methylmalate dehydratase large subunit: CAY53_01060.
  2-(7'-Methylthio)heptylmalic acid <=> 3-(7'-Methylthio)heptylmalic acid (R08645, EC 4.2.1.170). Catalysed by 3-isopropylmalate/(R)-2-methylmalate dehydratase large subunit: CAY53_01060.

Name of this pathway: 2-Oxocarboxylic acid metabolism - Desulfobulbus oralis
KEGG pathway deo01210
Class: Pathway map

2-Oxocarboxylic acids, also called 2-oxo acids and alpha-keto acids, are the most elementary set of metabolites that includes pyruvate (2-oxopropanoate), 2-oxobutanoate, oxaloacetate (2-oxosuccinate) and 2-oxoglutarate. This diagram illustrates the architecture of chain extension and modification reaction modules for 2-oxocarboxylic acids. The chain extension module RM001 is a tricarboxylic pathway where acetyl-CoA derived carbon is used to extend the chain length by one. The chain modification modules RM002 (including RM032) and RM033, together with a reductive amination step (RC00006 or RC00036), generate basic and branched-chain amino acids, respectively. The modification module RM030 is used in the biosynthesis of glucosinolates, a class of plant secondary metabolites, for conversion to oxime followed by addition of thio-glucose moiety. Furthermore, the chain extension from 2-oxoadipate to 2-oxosuberate is followed by coenzyme B biosynthesis in methonogenic archaea.

## Modules complete in this genome
  Valine/isoleucine biosynthesis, pyruvate => valine / 2-oxobutanoate => isoleucine (M00019)
  Ornithine biosynthesis, glutamate => ornithine (M00028)
  Citrate cycle, first carbon oxidation, oxaloacetate => 2-oxoglutarate (M00010)
  Leucine biosynthesis, 2-oxoisovalerate => 2-oxoisocaproate (M00432)
  Pyruvate oxidation, pyruvate => acetyl-CoA (M00307)
